One subsystem of Path2Models BMID000000141506, a genome-scale metabolic model of Prochlorococcus marinus (strain NATL1A): 1 reaction and 1 gene.
The model assigns no subsystems; reactions are grouped by the KEGG pathway of their KEGG reaction, so a group may be only a fragment of its pathway. Arrows are two-way because the pipeline did not curate directions.

- H2O + palmitoyl-CoA <-> H(+) + palmitate + CoA in the intracellular. Palmitoyl-CoA hydrolase (EC 3.1.2.2, 3.1.2.22), encoded by NATL1_04541. KEGG R01274.

Subsystem: Fatty acid elongation